# Fatty acid degradation - Clostridium beijerinckii NCIMB 14988
KEGG pathway cbei00071
Organism: Clostridium beijerinckii NCIMB 14988 (Prokaryotes > Bacteria > Clostridia > Clostridium)
Projected from a reference pathway through KEGG orthologs, so not all of it need apply to this organism.
Class: Metabolism > Lipid metabolism

Reactions:
- Hexanoyl-CoA => trans-Hex-2-enoyl-CoA. Hexanoyl-CoA + FAD <=> trans-Hex-2-enoyl-CoA + FADH2 (R04751, EC 1.3.8.1). Catalysed by butyryl-CoA dehydrogenase: LF65_00356, LF65_02207, LF65_05070.
- 3-Oxohexanoyl-CoA <=> Butanoyl-CoA + Acetyl-CoA. Acetyl-CoA + Butanoyl-CoA <=> CoA + 3-Oxohexanoyl-CoA (R01177, EC 2.3.1.9). Catalysed by acetyl-CoA C-acetyltransferase: LF65_00469, LF65_04088.
- Butanoyl-CoA => Crotonoyl-CoA. Butanoyl-CoA + FAD <=> FADH2 + Crotonoyl-CoA (R01175, EC 1.3.8.1). Catalysed by butyryl-CoA dehydrogenase: LF65_00356, LF65_02207, LF65_05070.
- Acetoacetyl-CoA <=> Acetyl-CoA. 2 Acetyl-CoA <=> CoA + Acetoacetyl-CoA (R00238, EC 2.3.1.9). Catalysed by acetyl-CoA C-acetyltransferase: LF65_00469, LF65_04088.
- Hexadecanoic acid <=> Palmitoyl-CoA. ATP + Hexadecanoic acid + CoA <=> AMP + Palmitoyl-CoA + Diphosphate (R01280, EC 6.2.1.3). Catalysed by long-chain-fatty-acid---CoA ligase: LF65_02408.
- Primary alcohol <=> Aldehyde. Primary alcohol + NAD+ <=> Aldehyde + NADH + H+ (R00623, EC 1.1.1.1). Catalysed by S-(hydroxymethyl)glutathione dehydrogenase / alcohol dehydrogenase: LF65_01713; acetaldehyde dehydrogenase / alcohol dehydrogenase: LF65_00328.
- Aldehyde <=> Fatty acid. Aldehyde + NAD+ + H2O <=> Fatty acid + NADH + H+ (R00631, EC 1.2.1.3). Catalysed by aldehyde dehydrogenase (NAD+): LF65_00800, LF65_00802, LF65_06115.

Modules complete in this genome:
- beta-Oxidation, acyl-CoA synthesis (M00086)
